ABC transporters - Solibacillus silvestris DSM 12223
KEGG pathway ssil02010
Organism: Solibacillus silvestris DSM 12223 (Prokaryotes > Bacteria > Bacilli > Solibacillus)
Projected from a reference pathway through KEGG orthologs, so not all of it need apply to this organism.
Class: Environmental Information Processing > Membrane transport

The ATP-binding cassette (ABC) transporters form one of the largest known protein families, and are widespread in bacteria, archaea, and eukaryotes. They couple ATP hydrolysis to active transport of a wide variety of substrates such as ions, sugars, lipids, sterols, peptides, proteins, and drugs. The structure of a prokaryotic ABC transporter usually consists of three components; typically two integral membrane proteins each having six transmembrane segments, two peripheral proteins that bind and hydrolyze ATP, and a periplasmic (or lipoprotein) substrate-binding protein. Many of the genes for the three components form operons as in fact observed in many bacterial and archaeal genomes. On the other hand, in a typical eukaryotic ABC transporter, the membrane spanning protein and the ATP-binding protein are fused, forming a multi-domain protein with the membrane-spanning domain (MSD) and the nucleotide-binding domain (NBD).

[Interactions and regulation (reference wiring, genes placed by orthology)]
- Orthophosphate is linked to the complex of pstB/SOLI23_10815 [pstB] + SOLI23_10530 [pstA]/SOLI23_10820 [pstA] + SOLI23_10535 [pstC]/SOLI23_10825 [pstC] + SOLI23_10540 [pstS]/SOLI23_10830 [pstS] (relation type not given).
- L-Glutamine is linked to the complex of SOLI23_14945 [glnQ] + SOLI23_14950 [glnP] + SOLI23_14940 [glnH]/SOLI23_14955 [glnH] (relation type not given).
- Alkanesulfonate is linked to the complex of ssuB/SOLI23_06050 [ssuB] + ssuC/SOLI23_06035 [ssuC]/SOLI23_06040 [ssuC] + SOLI23_06045 [ssuA]/SOLI23_12330 [ssuA] (relation type not given).
- Hemine is linked to the complex of SOLI23_06515 [hrtA]/SOLI23_17350 [hrtA] + SOLI23_06520 [hrtB]/SOLI23_17355 [hrtB] (relation type not given).
- Spermidine/Putrescine is linked to the complex of SOLI23_02755 [potA] + SOLI23_02750 [potB] + SOLI23_02745 [potC] + SOLI23_02740 [potD] (relation type not given).
- Fe3+ is linked to the complex of SOLI23_13460 [afuC] + SOLI23_13465 [afuB] + SOLI23_13455 [afuA] (relation type not given).
- L-Cystine is linked to the complex of SOLI23_13920 [tcyC] + SOLI23_13925 [tcyB] + SOLI23_13930 [tcyA] (relation type not given).
- Bacitracin is linked to the complex of SOLI23_17720 [bceA] + SOLI23_17715 [bceB] (relation type not given).
- S-Methyl-L-cysteine is linked to the complex of SOLI23_19320 [yxeO] + SOLI23_19315 [yxeN] + SOLI23_19310 [yxeM] (relation type not given).
- Maltose/Maltodextrin is linked to SOLI23_06885 [msmX]/SOLI23_16165 [msmX] (relation type not given).
- Betaine/Choline/L-Proline is linked to the complex of SOLI23_12125 [proV] + SOLI23_12120 [proW] + SOLI23_01015 [proX] group (SOLI23_01015 [proX], SOLI23_11680 [proX], SOLI23_11685 [proX], SOLI23_12115 [proX]) (relation type not given).
- Betaine/Choline/L-Proline is linked to the complex of SOLI23_06055 [opuA] + SOLI23_06060 [opuBD]/SOLI23_06070 [opuBD] + SOLI23_06065 [opuC] (relation type not given).
- Galactose oligosaccharide/Cyclomaltodextrin/Maltodextrin is linked to SOLI23_06885 [msmX]/SOLI23_16165 [msmX] (relation type not given).
- L-Lysine is linked to the complex of SOLI23_08165 [lysY] + SOLI23_08170 [lysX2] + SOLI23_08175 [lysX1] (relation type not given).
- L-Valine/L-Leucine/L-Isoleucine is linked to the complex of SOLI23_00230 [livF]/SOLI23_17945 [livF] + livG/SOLI23_00225 [livG] + SOLI23_00240 [livM]/SOLI23_17955 [livM] + SOLI23_00235 [livH]/SOLI23_17960 [livH] + SOLI23_00220 [livK]/SOLI23_17965 [livK] (relation type not given).
- Melibiose/Raffinose/Isomaltotriose is linked to SOLI23_06885 [msmX]/SOLI23_16165 [msmX] (relation type not given).
- Mannitol/D-Sorbitol is linked to SOLI23_06885 [msmX]/SOLI23_16165 [msmX] (relation type not given).
- D-Methionine is linked to the complex of SOLI23_10075 [metN]/SOLI23_13290 [metN] + SOLI23_10070 [metI]/SOLI23_13285 [metI] + SOLI23_10065 [metQ]/SOLI23_13280 [metQ] (relation type not given).
- Sucrose/Maltose/alpha,alpha-Trehalose is linked to SOLI23_06885 [msmX]/SOLI23_16165 [msmX] (relation type not given).
- Oligopeptide is linked to the complex of SOLI23_10900 [oppF]/SOLI23_15825 [oppF]/SOLI23_16135 [oppF] + SOLI23_10905 [oppD]/SOLI23_15820 [oppD]/SOLI23_16130 [oppD] + SOLI23_10910 [oppC]/SOLI23_15815 [oppC]/SOLI23_16125 [oppC] + SOLI23_10915 [oppB]/SOLI23_15810 [oppB]/SOLI23_16120 [oppB] + SOLI23_10920 [oppA]/SOLI23_15805 [oppA]/SOLI23_16115 [oppA] (relation type not given).
- N-Acetyl-D-glucosamine is linked to the complex of SOLI23_15770 [ngcG] + SOLI23_15775 [ngcF] + SOLI23_15780 [ngcE] (relation type not given).
- Cellobiose is linked to SOLI23_06885 [msmX]/SOLI23_16165 [msmX] (relation type not given).
- alpha-1,5-L-Arabinobiose/alpha-1,5-L-Arabinotriose/alpha-1,5-L-Arabinotetraose is linked to SOLI23_06885 [msmX]/SOLI23_16165 [msmX] (relation type not given).
- Chitobiose is linked to SOLI23_06885 [msmX]/SOLI23_16165 [msmX] (relation type not given).
- Coelichelin/Fe-enterobactin is linked to the complex of SOLI23_13500 [fagD] + SOLI23_13495 [fepD] + SOLI23_13485 [fepC] + SOLI23_13490 [fepG] (relation type not given).
- D-Glucose/D-Mannose is linked to SOLI23_06885 [msmX]/SOLI23_16165 [msmX] (relation type not given).
- Adenosine/Inosine/Uridine is linked to the complex of SOLI23_03905 [bmpA]/SOLI23_13650 [bmpA] + SOLI23_03920 [nupC] + SOLI23_03910 [nupA] + SOLI23_03915 [nupB] (relation type not given).
- Zinc cation is linked to the complex of SOLI23_04435 [znuC] + SOLI23_04440 [znuB] + SOLI23_05310 [znuA]/SOLI23_12775 [znuA] (relation type not given).
- AI-2/D-Ribose/D-Xylose is linked to the complex of SOLI23_18190 [rbsA] + rbsC + SOLI23_18200 [rbsB] (relation type not given).
- Biotin is linked to SOLI23_11590 [bioY] (relation type not given).
- Biotin is linked to the complex of SOLI23_17550 [ecfT] + cbiO + SOLI23_11590 [bioY] (relation type not given).

[Genes]
- SOLI23_06045: sulfonate ABC transporter substrate-binding protein [K15553]
- SOLI23_12330: sulfonate ABC transporter substrate-binding protein [K15553]
- SOLI23_06035: ABC transporter permease [K15554]
- SOLI23_06040: ABC transporter permease [K15554]
- ssuC (SOLI23_12335): alkanesulfonate transporter permease subunit [K15554]
- SOLI23_06050: sulfonate ABC transporter ATP-binding protein [K15555; EC 7.6.2.14]
- ssuB (SOLI23_12325): aliphatic sulfonate ABC transporter ATP-binding protein [K15555; EC 7.6.2.14]
- SOLI23_13455: iron ABC transporter substrate-binding protein [K02012]
- SOLI23_13465: iron ABC transporter permease [K02011]
- SOLI23_13460: spermidine/putrescine ABC transporter ATP-binding protein [K02010; EC 7.2.2.7]
- SOLI23_02740: spermidine/putrescine ABC transporter substrate-binding protein [K11069]
- SOLI23_02745: spermidine/putrescine ABC transporter permease [K11070]
- SOLI23_02750: spermidine/putrescine ABC transporter permease [K11071]
- SOLI23_02755: spermidine/putrescine ABC transporter ATP-binding protein [K11072; EC 7.6.2.11]
- SOLI23_01015: glycine/betaine ABC transporter [K02002]
- SOLI23_11680: glycine/betaine ABC transporter [K02002]
- SOLI23_11685: glycine/betaine ABC transporter [K02002]
- SOLI23_12115: glycine/betaine ABC transporter [K02002]
- SOLI23_12120: glycine/betaine ABC transporter [K02001]
- SOLI23_12125: glycine betaine/L-proline ABC transporter ATP-binding protein [K02000; EC 7.6.2.9]
- SOLI23_06065: glycine/betaine ABC transporter substrate-binding protein [K05845]
- SOLI23_06060: choline ABC transporter permease [K05846]
- SOLI23_06070: amino acid ABC transporter permease [K05846]
- SOLI23_06055: glycine/betaine ABC transporter ATP-binding protein [K05847; EC 7.6.2.9]
- SOLI23_06885: sugar ABC transporter ATP-binding protein [K10112; EC 7.5.2.-]
- SOLI23_16165: sugar ABC transporter ATP-binding protein [K10112; EC 7.5.2.-]
- SOLI23_15780: sugar ABC transporter substrate-binding protein [K10200]
- SOLI23_15775: ABC transporter permease [K10201]
- SOLI23_15770: sugar ABC transporter permease [K10202]
- SOLI23_03905: hypothetical protein [K07335]
- SOLI23_13650: ABC transporter substrate-binding protein [K07335]
- SOLI23_03915: branched-chain amino acid ABC transporter permease [K23535]
- SOLI23_03920: sugar ABC transporter permease [K23536]
- SOLI23_03910: heme ABC transporter ATP-binding protein [K23537]
- SOLI23_18200: D-ribose ABC transporter substrate-binding protein [K10439]
- rbsC (SOLI23_18195): ribose ABC transporter permease [K10440]
- SOLI23_18190: D-ribose transporter ATP-binding protein [K10441; EC 7.5.2.7]
- SOLI23_18185: D-ribose pyranase [K06726; EC 5.4.99.62]
- SOLI23_10540: phosphate ABC transporter substrate-binding protein [K02040]
- SOLI23_10830: phosphate-binding protein [K02040]
- SOLI23_10535: phosphate ABC transporter permease subunit PstC [K02037]
- SOLI23_10825: phosphate ABC transporter permease subunit PstC [K02037]
- SOLI23_10530: phosphate ABC transporter, permease protein PstA [K02038]
- SOLI23_10820: phosphate ABC transporter, permease protein PstA [K02038]
- pstB (SOLI23_10525): phosphate ABC transporter ATP-binding protein [K02036; EC 7.3.2.1]
- SOLI23_10815: phosphate ABC transporter ATP-binding protein [K02036; EC 7.3.2.1]
- SOLI23_14940: amino acid ABC transporter substrate-binding protein [K10036]
- SOLI23_14955: amino acid ABC transporter substrate-binding protein [K10036]
- SOLI23_14950: amino acid ABC transporter permease [K10037]
- SOLI23_14945: peptide ABC transporter ATP-binding protein [K10038; EC 7.4.2.1]
- SOLI23_13930: amino acid ABC transporter substrate-binding protein [K02424]
- SOLI23_13925: cysteine ABC transporter permease [K10009]
- SOLI23_13920: arginine ABC transporter ATP-binding protein [K10010; EC 7.4.2.1]
- SOLI23_19310: amino acid ABC transporter substrate-binding protein [K16961]
- SOLI23_19315: ABC transporter permease [K16962]
- SOLI23_19320: amino acid ABC transporter ATP-binding protein [K16963]
- SOLI23_08175: ABC transporter substrate-binding protein [K17073]
- SOLI23_08170: amino acid ABC transporter substrate-binding protein [K17074]
- SOLI23_08165: ABC transporter [K17076]
- SOLI23_00220: ABC transporter permease [K01999]
- SOLI23_17965: ethanolamine utilization protein EutJ [K01999]
- SOLI23_00235: ABC transporter permease [K01997]
- SOLI23_17960: ABC transporter permease [K01997]
- SOLI23_00240: branched-chain amino acid ABC transporter permease [K01998]
- SOLI23_17955: ABC transporter [K01998]
- SOLI23_00225: ABC transporter ATP-binding protein [K01995]
- livG (SOLI23_17950): ABC transporter ATP-binding protein [K01995]
- SOLI23_00230: ABC transporter ATP-binding protein [K01996]
- SOLI23_17945: ABC transporter ATP-binding protein [K01996]
- SOLI23_10065: ABC transporter substrate-binding protein [K02073]
- SOLI23_13280: methionine ABC transporter substrate-binding protein [K02073]
- SOLI23_10070: methionine ABC transporter ATP-binding protein [K02072]
- SOLI23_13285: methionine ABC transporter permease [K02072]
- SOLI23_10075: hypothetical protein [K02071]
- SOLI23_13290: methionine ABC transporter ATP-binding protein [K02071]
- SOLI23_10920: peptide ABC transporter substrate-binding protein [K15580]
- SOLI23_15805: ABC transporter substrate-binding protein [K15580]
- SOLI23_16115: ABC transporter substrate-binding protein [K15580]
- SOLI23_10915: peptide ABC transporter permease [K15581]
- SOLI23_15810: peptide ABC transporter permease [K15581]
- SOLI23_16120: peptide ABC transporter permease [K15581]
- SOLI23_10910: ABC transporter permease [K15582]
- SOLI23_15815: diguanylate cyclase [K15582]
- SOLI23_16125: diguanylate cyclase [K15582]
- SOLI23_10905: peptide ABC transporter ATP-binding protein [K15583]
- SOLI23_15820: peptide ABC transporter ATP-binding protein [K15583]
- SOLI23_16130: peptide ABC transporter ATP-binding protein [K15583]
- SOLI23_10900: peptide ABC transporter ATP-binding protein [K10823]
- SOLI23_15825: peptide ABC transporter ATP-binding protein [K10823]
- SOLI23_16135: peptide ABC transporter ATP-binding protein [K10823]
- SOLI23_13500: iron ABC transporter permease [K25286]
- SOLI23_13495: iron ABC transporter [K23186]
- SOLI23_13490: iron ABC transporter [K23187]
- SOLI23_13485: iron dicitrate ABC transporter ATP-binding protein [K23188; EC 7.2.2.17, 7.2.2.-]
- SOLI23_05310: metal-binding protein [K09815]
- SOLI23_12775: adhesin [K09815]
- SOLI23_04440: metal ABC transporter permease [K09816]
- SOLI23_04435: zinc ABC transporter ATP-binding protein [K09817; EC 7.2.2.20]
- SOLI23_11590: BioY family transporter [K03523]
- SOLI23_17550: cobalt ABC transporter permease [K16785]
- cbiO (SOLI23_17560): energy-coupling factor transporter ATPase [K16786; EC 7.-.-.-]
- cbiO (SOLI23_17555): energy-coupling factor transporter ATPase [K16787; EC 7.-.-.-]
- SOLI23_09895: multidrug ABC transporter permease [K11051]
- SOLI23_09900: ABC transporter [K11050]
- SOLI23_06520: ABC transporter permease [K09813]
- SOLI23_17355: cell division protein FtsX [K09813]
- SOLI23_06515: hemin ABC transporter ATP-binding protein [K09814; EC 7.6.2.-]
- SOLI23_17350: hemin ABC transporter ATP-binding protein [K09814; EC 7.6.2.-]
- SOLI23_17715: ABC transporter permease [K11632]
- SOLI23_17720: bacitracin ABC transporter ATP-binding protein [K11631]
- SOLI23_02260: cell division protein FtsX [K09811]
- SOLI23_02255: cell division ATP-binding protein FtsE [K09812]
- SOLI23_00575: macrolide ABC transporter permease [K16918]
- SOLI23_00570: ABC transporter ATP-binding protein [K16920]
- SOLI23_08815: multidrug ABC transporter ATP-binding protein [K18889]
- SOLI23_17090: multidrug ABC transporter ATP-binding protein [K18889]
- SOLI23_08810: multidrug ABC transporter ATP-binding protein [K18890]
- SOLI23_17095: ABC transporter ATP-binding protein [K18890]
- SOLI23_07225: multidrug ABC transporter permease [K18104; EC 7.6.2.2]
- SOLI23_17145: multidrug ABC transporter permease [K18104; EC 7.6.2.2]
- SOLI23_10425: ABC transporter ATP-binding protein [K18887]
- SOLI23_17520: multidrug ABC transporter ATP-binding protein [K18887]
- SOLI23_10430: multidrug ABC transporter ATP-binding protein [K18888]
- SOLI23_17515: multidrug ABC transporter ATP-binding protein [K18888]
- SOLI23_05275: ABC-F type ribosomal protection protein [K19350]
